Polycyclic aromatic hydrocarbon degradation in Limosilactobacillus reuteri
Subsystem of Lactobacillus reuteri strain 111l (Tjmoutinho/Lactobacillus), a genome-scale metabolic model of Limosilactobacillus reuteri. It holds 3 reactions and 2 genes.
The model file names no subsystems; reactions are grouped by the subsystem or pathway that their identifiers have in BiGG, VMH, KEGG or MetaCyc, so a group may be only a fragment of its pathway.

reaction | equation | compartment | EC | gene rule | PMID
rxn03921_c: rxn03921 | H2O + NAD + 1-Hydroxy-2-naphthaldehyde ⇌ NADH + 2 H+ + 1-Hydroxy-2-naphthoate | cytosol | 1.2.1.- | 1598_._331_._peg_._1421 | -
rxn07609_c: rxn07609 | H2O + 2-Hydroxy-6-oxo-6-(2-carboxyphenyl)-hexa-2,4-dienoate ⇌ H+ + Oxopent-4-enoate + Phthalate | cytosol | 3.7.1.- | 1598_._331_._peg_._340 | -
rxn03915_c: 2-formylbenzoate:NAD+ oxidoreductase | H2O + NAD + o-Formylbenzoic acid ⇌ NADH + 2 H+ + Phthalate | cytosol | 1.2.1.78 | 1598_._331_._peg_._1421 | -

Genes: 1598_._331_._peg_._1421, 1598_._331_._peg_._340